Drug metabolism - cytochrome P450 in Paucilactobacillus oligofermentans DSM 15707 = LMG 22743
Subsystem of Lactobacillus oligofermentans DSM 15707 = LMG 22743 (Tjmoutinho/Lactobacillus), a genome-scale metabolic model of Paucilactobacillus oligofermentans DSM 15707 = LMG 22743. It holds 3 reactions and 5 genes.
The model file names no subsystems; reactions are grouped by the subsystem or pathway that their identifiers have in BiGG, VMH, KEGG or MetaCyc, so a group may be only a fragment of its pathway.

- NAD + 4-Hydroxy-5-phenyltetrahydro-1,3-oxazin-2-one <=> NADH + H+ + 5-Phenyl-1,3-oxazinane-2,4-dione in the cytosol. 4-hydroxy-5-phenyltetrahydro-1,3-oxazin-2-one:NAD+ oxidoreductase (EC 1.1.1.1), encoded by 1423778_._4_._peg_._1082 or 1423778_._4_._peg_._1569 or 1423778_._4_._peg_._1596 or 1423778_._4_._peg_._562 or 1423778_._4_._peg_._70.
- NADH + H+ + Aldophosphamide <=> NAD + Alcophosphamide in the cytosol. alcophosphamide:NAD+ oxidoreductase (EC 1.1.1.1), encoded by 1423778_._4_._peg_._1082 or 1423778_._4_._peg_._1569 or 1423778_._4_._peg_._1596 or 1423778_._4_._peg_._562 or 1423778_._4_._peg_._70.
- NAD + 2-Phenyl-1,3-propanediol monocarbamate <=> NADH + H+ + 3-Carbamoyl-2-phenylpropionaldehyde in the cytosol. 2-phenyl-1,3-propanediol monocarbamate:NAD+ oxidoreductase (EC 1.1.1.1), encoded by 1423778_._4_._peg_._1082 or 1423778_._4_._peg_._1569 or 1423778_._4_._peg_._1596 or 1423778_._4_._peg_._562 or 1423778_._4_._peg_._70.